Path2Models BMID000000142316: Aminoacyl-tRNA biosynthesis
Organism: Candidatus Methanomethylophilus alvus Mx1201
21 reactions and 25 genes.
The model assigns no subsystems; reactions are grouped by the KEGG pathway of their KEGG reaction, so a group may be only a fragment of its pathway. Arrows are two-way because the pipeline did not curate directions.

1. L-Cysteine:tRNA(Cys) ligase (AMP-forming) (MNXR55176_i), EC 6.1.1.16
   H(+) + ATP + L-cysteine zwitterion + tRNA(Cys) ⇌ diphosphate(3-) + AMP + L-cysteinyl-tRNA(Cys)  (intracellular)
   Genes: cysS

2. L-glutamate:tRNA(Glu) ligase (AMP-forming) (MNXR48752_i), EC 6.1.1.17, 6.1.1.24
   ATP + L-glutamate + tRNA(Glu) ⇌ diphosphate(3-) + AMP + L-glutamyl-tRNA(Glu)  (intracellular)
   Genes: MMALV_RS04965

3. Glu-tRNA(Gln):L-glutamine amido-ligase(ADP-forming) (MNXR59559_i), EC 6.3.5.7
   H2O + ATP + L-glutamine zwitterion + L-glutamyl-tRNA(Glu) ⇌ 2 H(+) + ADP + L-glutamate + Gln-tRNA(Gln) + phosphate  (intracellular)
   Genes: gatC or MMALV_RS07005 or gatB or gatE or gatD

4. Asp-tRNA(Asn):L-glutamine amido-ligase (ADP-forming) (MNXR36000_i), EC 6.3.5.6
   H2O + ATP + L-glutamine zwitterion + L-aspartyl-tRNA(Asn) ⇌ 2 H(+) + ADP + L-glutamate + Asn-tRNA(Asn) + phosphate  (intracellular)
   Genes: gatC or MMALV_RS07005 or gatB

5. L-Isoleucine:tRNA(Ile) ligase (AMP-forming) (MNXR48610_i), EC 6.1.1.5
   H(+) + diphosphate(3-) + AMP + L-isoleucyl-tRNA(Ile) ⇌ L-isoleucine zwitterion + ATP + tRNA(Ile)  (intracellular)
   Genes: ileS

6. L-Histidine:tRNA(His) ligase (AMP-forming) (MNXR48609_i), EC 6.1.1.21
   H(+) + diphosphate(3-) + AMP + L-histidyl-tRNA(His) ⇌ L-histidine zwitterion + ATP + tRNA(His)  (intracellular)
   Genes: hisS

7. L-Phenylalanine:tRNA(Ala) ligase (AMP-forming) (MNXR48614_i), EC 6.1.1.20
   H(+) + diphosphate(3-) + AMP + L-phenylalanyl-tRNA(Phe) ⇌ ATP + tRNA(Phe) + L-phenylalanine  (intracellular)
   Genes: pheT or pylSc or pheS

8. L-Arginine:tRNA(Arg) ligase (AMP-forming) (MNXR48603_i), EC 6.1.1.19
   2 H(+) + diphosphate(3-) + AMP + Arg-tRNA(Arg) ⇌ ATP + L-argininium(1+) + tRNA(Arg)  (intracellular)
   Genes: argS

9. glycine:tRNA(Gly) ligase (AMP-forming) (MNXR48608_i), EC 6.1.1.14
   H(+) + diphosphate(3-) + AMP + glycyl-tRNA(Gly) ⇌ glycine + ATP + tRNA(Gly)  (intracellular)
   Genes: glyS

10. L-Aspartate:tRNA(Asp) ligase (AMP-forming) (MNXR55086_i), EC 6.1.1.12, 6.1.1.23
   ATP + L-aspartate(1-) + tRNA(Asp) ⇌ diphosphate(3-) + AMP + L-aspartyl-tRNA(Asn)  (intracellular)
   Genes: aspS or aspS

11. L-Serine:tRNA(Ser) ligase (AMP-forming) (MNXR48615_i), EC 6.1.1.11
   H(+) + diphosphate(3-) + AMP + L-seryl-tRNA(Ser) ⇌ ATP + L-serine + tRNA(Ser)  (intracellular)
   Genes: serS

12. L-serine:tRNASec ligase (AMP-forming) (MNXR60695_i), EC 6.1.1.11
   H(+) + ATP + L-serine + tRNA(Sec) ⇌ diphosphate(3-) + AMP + L-seryl-tRNA(Sec)  (intracellular)
   Genes: serS

13. L-Methionine:tRNAMet ligase (AMP-forming) (MNXR48613_i), EC 6.1.1.10
   H(+) + diphosphate(3-) + AMP + Met-tRNA(Met) ⇌ ATP + L-methionine zwitterion + tRNA(Met)  (intracellular)
   Genes: metG

14. L-Valine:tRNAVal ligase (AMP-forming) (MNXR50045_i), EC 6.1.1.9
   H(+) + diphosphate(3-) + AMP + L-valyl-tRNA(Val) ⇌ L-valine zwitterion + ATP + tRNA(Val)  (intracellular)
   Genes: MMALV_RS05355

15. L-Alanine:tRNA(Ala) ligase (AMP-forming) (MNXR39686_i), EC 6.1.1.7
   H(+) + diphosphate(3-) + AMP + Ala-tRNA(Ala) ⇌ ATP + L-alanine zwitterion + tRNA(Ala)  (intracellular)
   Genes: MMALV_RS01655

16. L-Lysine:tRNALys ligase (AMP-forming) (MNXR55679_i), EC 6.1.1.6
   H(+) + ATP + L-lysinium(1+) + MNXM95609 ⇌ diphosphate(3-) + AMP + L-lysyl-tRNA(Lys)  (intracellular)
   Genes: lysS

17. L-Leucine:tRNA(Leu) ligase (AMP-forming) (MNXR48611_i), EC 6.1.1.4
   H(+) + diphosphate(3-) + AMP + Leu-tRNA(Leu) ⇌ L-leucine zwitterion + ATP + tRNA(Leu)  (intracellular)
   Genes: leuS

18. L-Threonine:tRNA(Thr) ligase (AMP-forming) (MNXR48616_i), EC 6.1.1.3
   H(+) + diphosphate(3-) + AMP + L-threonyl-tRNA(Thr) ⇌ L-threonine zwitterion + ATP + tRNA(Thr)  (intracellular)
   Genes: thrS

19. L-Tryptophan -tRNA(Trp) ligase (AMP-forming) (MNXR48617_i), EC 6.1.1.2
   H(+) + diphosphate(3-) + AMP + L-tryptophyl-tRNA(Trp) ⇌ ATP + tRNA(Trp) + L-tryptophan zwitterion  (intracellular)
   Genes: MMALV_RS06785

20. L-Tyrosine:tRNA(Tyr) ligase (AMP-forming) (MNXR39679_i), EC 6.1.1.1
   H(+) + diphosphate(3-) + AMP + L-tyrosyl-tRNA(Tyr) ⇌ ATP + L-tyrosine zwitterion + tRNA(Tyr)  (intracellular)
   Genes: MMALV_RS01420

21. L-proline:tRNA(Pro) ligase (AMP-forming) (MNXR39691_i), EC 6.1.1.15
   H(+) + diphosphate(3-) + AMP + L-prolyl-tRNA(Pro) ⇌ L-proline + ATP + tRNA(Pro)  (intracellular)
   Genes: proS